Cysteine and methionine metabolism in Haemophilus parainfluenzae (strain T3T1)
Subsystem of Path2Models BMID000000141154, a genome-scale metabolic model of Haemophilus parainfluenzae (strain T3T1). It holds 30 reactions and 30 genes.
The model assigns no subsystems; reactions are grouped by the KEGG pathway of their KEGG reaction, so a group may be only a fragment of its pathway. Arrows are two-way because the pipeline did not curate directions.

1. ATP:L-aspartate 4-phosphotransferase (MNXR861_i), EC 2.7.2.4
   ATP + L-aspartate(1-) ⇌ 4-phosphonato-L-aspartic acid(2-) + ADP  (intracellular)
   Genes: PARA_11330 or PARA_14700 or MetaCyc_GH07_1506_MONOMER

2. L-Aspartate-4-semialdehyde:NADP+ oxidoreductase (phosphorylating) (MNXR832_i), EC 1.2.1.11
   H(+) + 4-phosphonato-L-aspartic acid(2-) + NADPH ⇌ L-aspartate 4-semialdehyde + NADP(+) + phosphate  (intracellular)
   Genes: PARA_05930 or MetaCyc_GH07_603_MONOMER

3. L-Homoserine:NAD+ oxidoreductase (MNXR3044_i), EC 1.1.1.3
   H(+) + NADH(2-) + L-aspartate 4-semialdehyde ⇌ L-homoserine zwitterion + NAD(+)  (intracellular)
   Genes: PARA_11330

4. L-homoserine:NADP+ oxidoreductase (MNXR3045_i), EC 1.1.1.3
   H(+) + L-aspartate 4-semialdehyde + NADPH ⇌ L-homoserine zwitterion + NADP(+)  (intracellular)
   Genes: PARA_11330 or MetaCyc_GH07_1165_MONOMER

5. Acetyl-CoA:L-homoserine O-acetyltransferase (MNXR3046_i), EC 2.3.1.31
   CoA + O-acetyl-L-homoserine zwitterion ⇌ acetyl-CoA(4-) + L-homoserine zwitterion  (intracellular)
   Genes: PARA_14720

6. acetyl-CoA:L-serine O-acetyltransferase (MNXR4808_i), EC 2.3.1.30
   CoA + O-acetyl-L-serine zwitterion ⇌ acetyl-CoA(4-) + L-serine  (intracellular)
   Genes: PARA_02820 or PARA_06230 or MetaCyc_GH07_633_MONOMER

7. L-Serine hydro-lyase (MNXR4815_i), EC 4.3.1.17
   2-aminoacrylic acid + H2O ⇌ L-serine  (intracellular)
   Genes: PARA_09610

8. Methylthioadenosine methylthioribohydrolase (MNXR55735_i), EC 3.2.2.16, 3.2.2.9
   adenine + 5-S-methyl-5-thio-alpha-D-ribofuranose ⇌ 5'-S-methyl-5'-thioadenosine + H2O  (intracellular)
   Genes: PARA_14920

9. L-cystathionine L-homocysteine-lyase (deaminating; pyruvate-forming) (MNXR1361_i), EC 4.4.1.8
   H2O + L-cystathionine dizwitterion ⇌ homocysteine zwitterion + NH4(+) + pyruvate  (intracellular)
   Genes: PARA_13240

10. 5-Methyltetrahydrofolate:L-homocysteine S-methyltransferase (MNXR3495_i), EC 2.1.1.13, 2.1.1.14
   L-methionine zwitterion + (6S)-5,6,7,8-tetrahydrofolate ⇌ homocysteine zwitterion + 5-methyltetrahydrofolate(2-)  (intracellular)
   Genes: PARA_09720 or PARA_16260 or PARA_18240 or MetaCyc_GH07_995_MONOMER

11. 5-Methyltetrahydropteroyltri-L-glutamate:L-homocysteine S-methyltransferase (MNXR7613_i), EC 2.1.1.14
   homocysteine zwitterion + 5-methyltetrahydropteroyltri-L-glutamate(4-) ⇌ tetrahydropteroyltri-L-glutamate(4-) + L-methionine zwitterion  (intracellular)
   Genes: PARA_16260 or PARA_18240 or PARA_09720 or MetaCyc_GH07_1664_MONOMER

12. ATP:L-methionine S-adenosyltransferase (MNXR3487_i), EC 2.5.1.6
   H2O + ATP + L-methionine zwitterion ⇌ diphosphate(3-) + S-adenosyl-L-methionine + phosphate  (intracellular)
   Genes: PARA_12890 or MetaCyc_GH07_1319_MONOMER

13. S-Adenosyl-L-methionine:L-homocysteine S-methyltransferase (MNXR2929_i), EC 2.1.1.-, 2.1.1.10
   H(+) + S-adenosyl-L-homocysteine + L-methionine zwitterion ⇌ homocysteine zwitterion + S-adenosyl-L-methionine  (intracellular)
   Genes: PARA_09720 or PARA_16260 or PARA_18240

14. S-(5-deoxy-D-ribos-5-yl)-L-homocysteine homocysteine-lyase [(4S)-4,5-dihydroxypentan-2,3-dione-forming] (MNXR4623_i), EC 4.4.1.21
   homocysteine zwitterion + (S)-4,5-dihydroxypentane-2,3-dione ⇌ S-(5-deoxy-D-ribos-5-yl)-L-homocysteine zwitterion  (intracellular)
   Genes: PARA_06090 or MetaCyc_GH07_619_MONOMER

15. S-Adenosyl-L-homocysteine homocysteinylribohydrolase (MNXR579_i), EC 3.2.2.9
   adenine + S-(5-deoxy-D-ribos-5-yl)-L-homocysteine zwitterion ⇌ S-adenosyl-L-homocysteine + H2O  (intracellular)
   Genes: PARA_14920 or MetaCyc_GH07_1528_MONOMER

16. O4-succinyl-L-homoserine:hydrogen sulfide S-(3-amino-3-carboxypropyl)transferase (MNXR32404_i), EC 2.5.1.-, 2.5.1.48, 4.2.99.9
   O-succinyl-L-homoserinate(1-) + hydrogen sulfide ⇌ homocysteine zwitterion + succinate(2-)  (intracellular)
   Genes: PARA_12220

17. O-acetyl-L-homoserine acetate-lyase (L-homocysteine forming) (MNXR14935_i), EC 2.5.1.49
   H(+) + thioredoxin + trioxidosulfanidosulfate(1-) + O-acetyl-L-homoserine zwitterion ⇌ homocysteine zwitterion + thioredoxin disulfide + acetate + HSO(3)(-)  (intracellular)
   Genes: PARA_12220 or PARA_19430

18. O3-acetyl-L-serine:hydrogen-sulfide 2-amino-2-carboxyethyltransferase (MNXR30965_i), EC 2.5.1.47, 2.5.1.49, 2.5.1.65, 4.2.99.8
   acetate + L-cysteine zwitterion ⇌ O-acetyl-L-serine zwitterion + hydrogen sulfide  (intracellular)
   Genes: PARA_07890 or MetaCyc_GH07_805_MONOMER

19. L-Cysteine hydrogen-sulfide-lyase (deaminating; pyruvate-forming) (MNXR32753_i), EC 4.1.99.1, 4.4.1.1, 4.4.1.8
   H2O + L-cysteine zwitterion ⇌ H(+) + NH4(+) + pyruvate + hydrogen sulfide  (intracellular)
   Genes: PARA_13240

20. O-acetyl-L-homoserine:hydrogen sulfide S-(3-amino-3-carboxypropyl)transferase (MNXR30666_i), EC 2.5.1.49, 4.2.99.10, 4.2.99.8
   O-acetyl-L-homoserine zwitterion + hydrogen sulfide ⇌ homocysteine zwitterion + acetate  (intracellular)
   Genes: PARA_19430 or PARA_12220

21. O-Acetyl-L-homoserine succinate-lyase (adding cysteine) (MNXR3488_i), EC 2.5.1.48, 2.5.1.49, 4.2.99.9
   H(+) + acetate + L-cystathionine dizwitterion ⇌ L-cysteine zwitterion + O-acetyl-L-homoserine zwitterion  (intracellular)
   Genes: PARA_12220

22. L-cysteine:2-oxoglutarate aminotransferase (MNXR1357_i), EC 2.6.1.1
   2-oxoglutarate + L-cysteine zwitterion ⇌ 3-mercaptopyruvate + glutamate(1-)  (intracellular)
   Genes: PARA_16700

23. 3-Mercaptopyruvate:cyanide sulfurtransferase (MNXR5885_i), EC 2.8.1.2
   pyruvate + trioxidosulfanidosulfate(1-) ⇌ 3-mercaptopyruvate + HSO(3)(-)  (intracellular)
   Genes: PARA_15200

24. L-Cysteine:2-oxoglutarate aminotransferase (MNXR30967_i), EC 2.6.1.1, 2.6.1.3
   2-oxoglutarate + L-cysteine zwitterion ⇌ 3-mercaptopyruvate + L-glutamate  (intracellular)
   Genes: PARA_16700

25. L-cysteate:2-oxoglutarate aminotransferase (MNXR31786_i), EC 2.6.1.1
   2-oxoglutarate + L-cysteate(1-) ⇌ 3-sulfonatopyruvate(2-) + L-glutamate  (intracellular)
   Genes: PARA_16700 or MetaCyc_GH07_1709_MONOMER

26. 3-sulfino-L-alanine:2-oxoglutarate aminotransferase (MNXR54915_i), EC 2.6.1.-, 2.6.1.1
   2-oxoglutarate + 3-sulfino-L-alanine ⇌ 3-sulfinyl-pyruvate + L-glutamate  (intracellular)
   Genes: PARA_16700

27. O-Succinyl-L-homoserine succinate-lyase (adding cysteine) (MNXR4843_i), EC 2.5.1.48, 4.2.99.9
   H(+) + succinate(2-) + L-cystathionine dizwitterion ⇌ L-cysteine zwitterion + O-succinyl-L-homoserinate(1-)  (intracellular)
   Genes: PARA_12220

28. O-Succinyl-L-homoserine succinate-lyase (deaminating; 2-oxobutanoate-forming) (MNXR4845_i), EC 2.5.1.48, 4.2.99.9
   H(+) + H2O + O-succinyl-L-homoserinate(1-) ⇌ 2 H(+) + NH4(+) + 2-oxobutanoate + succinate(2-)  (intracellular)
   Genes: PARA_12220

29. L-Cystine L-Cysteine-lyase (deaminating) (MNXR1351_i), EC 4.4.1.1, 4.4.1.8
   H2O + L-cystine zwitterion ⇌ NH4(+) + pyruvate + 3-disulfanyl-L-alanine zwitterion  (intracellular)
   Genes: PARA_13240

30. Trimethylaminoacetate:L-homosysteine S-methyltransferase (MNXR949_i), EC 2.1.1.5
   homocysteine zwitterion + betaine ⇌ N,N-dimethylglycine zwitterion + L-methionine zwitterion  (intracellular)
   Genes: PARA_09720 or PARA_16260 or PARA_18240

Genes: PARA_11330, PARA_14700, MetaCyc_GH07_1506_MONOMER, PARA_05930, MetaCyc_GH07_603_MONOMER, MetaCyc_GH07_1165_MONOMER, PARA_14920, PARA_09720, PARA_16260, PARA_18240, MetaCyc_GH07_995_MONOMER, PARA_13240, MetaCyc_GH07_1664_MONOMER, PARA_12890, MetaCyc_GH07_1319_MONOMER, PARA_06090, MetaCyc_GH07_619_MONOMER, MetaCyc_GH07_1528_MONOMER, PARA_12220, PARA_07890, MetaCyc_GH07_805_MONOMER, PARA_02820, PARA_06230, MetaCyc_GH07_633_MONOMER, PARA_09610, PARA_16700, MetaCyc_GH07_1709_MONOMER, PARA_15200, PARA_14720, PARA_19430